29388.310 (emmamglass/ProbioticsAndWomensHealth): Reactions with no subsystem
Organism: Staphylococcus capitis
89 reactions and 121 genes.
Gene identifiers with a prefix, such as bans:BAPAT_3413, appear to be sequence matches in KEGG and can belong to other species.

1. rxn03282 (rxn03282_c), EC 1.1.1.1
   5beta-Cholestane-3alpha,7alpha,26-triol + NAD <-> 3alpha,7alpha-Dihydroxy-5beta-cholestan-26-al + NADH + H+  (cytosol)
   Genes: bans:BAPAT_3413 or lys:LBYS11_11750 or reh:H16_B1699 or std:SPPN_10495 or efi:OG1RF_10106

2. 3alpha,7alpha-Dihydroxy-5beta-cholestan-26-al:NAD+ oxidoreductase (rxn33557_c), EC 1.2.1.3
   H2O + NAD + 3alpha,7alpha-Dihydroxy-5beta-cholestan-26-al <-> 3alpha,7alpha-Dihydroxy-5beta-cholestanate + NADH + 2 H+  (cytosol)
   Genes: scap:AYP1020_1196 or scap:AYP1020_1677 or sld:T261_0279 or scap:AYP1020_1309

3. 2-Propyn-1-al:NAD+ oxidoreductase (rxn32956_c), EC 1.2.1.3
   2-Propyn-1-al + H2O + NAD <-> Propynoate + NADH + 2 H+  (cytosol)
   Genes: scap:AYP1020_1196 or scap:AYP1020_1677 or sld:T261_0279 or scap:AYP1020_1309

4. Dihydrolipoyllysine-Residue (2-Methylpropanoyl)Transferase, Isovaleryl-Coa Forming (rxn35539_c), EC 2.3.1.168
   S-(3-Methylbutanoyl)-dihydrolipoamide + CoA <-> Isovaleryl-CoA + Dihydrolipoamide  (cytosol)
   Genes: scap:AYP1020_0814

5. Dihydrolipoyllysine-Residue (2-Methylpropanoyl)Transferase, 2-Methylbutanoyl-Coa Forming (rxn35537_c), EC 2.3.1.168
   S-(2-Methylbutanoyl)-dihydrolipoamide + CoA <-> Dihydrolipoamide + 2-Methylbutyryl-CoA  (cytosol)
   Genes: scap:AYP1020_0814

6. Dihydrolipoamide Dehydrogenase (rxn38078_c), EC 1.8.1.4
   NAD + Dihydrolipoamide <-> Lipoamide + NADH + H+  (cytosol)
   Genes: scap:AYP1020_0817 or scap:AYP1020_0420

7. 3-Methyl-2-Oxobutanoate:Lipoamide Oxidoreductase(Decarboxylating And Acceptor-2-Methylpropanoylating) (rxn30541_c), EC 1.2.4.4
   H+ + 3-Methyl-2-oxobutanoate + Lipoamide -> CO2 + S-(2-Methylpropionyl)-dihydrolipoamide  (cytosol)
   Genes: sta:STHERM_c19760 or scap:AYP1020_0815 or scap:AYP1020_0816

8. 2-oxoisovalerate dehydrogenase, putative / 3-methyl-2-oxobutanoate dehydrogenase, putative / branched-chain alpha-keto acid dehydrogenase E1 alpha subunit, putative (rxn31250_c), EC 1.2.4.4
   2-Oxo-3-methylvalerate + H+ + Lipoamide <-> CO2 + S-(2-Methylbutanoyl)-dihydrolipoamide  (cytosol)
   Genes: sta:STHERM_c19760 or scap:AYP1020_0815 or scap:AYP1020_0816

9. PYRUVATEDECARB-RXN (rxn38276_c), EC 1.2.4.1
   Pyruvate + H+ + Lipoamide -> S-Acetyldihydrolipoamide + CO2  (cytosol)
   Genes: scap:AYP1020_0418 or scap:AYP1020_0417

10. (S)-2-Acetolactate pyruvate-lyase (carboxylating) (rxn34626_c), EC 2.2.1.6
   2-Hydroxyethyl-ThPP + Pyruvate <-> (2S)-2-hydroxy-2-methyl-3-oxobutanoate + TPP  (cytosol)
   Genes: scap:AYP1020_1242 or scap:AYP1020_1768 or scap:AYP1020_1243

11. (S)-2-Aceto-2-hydroxybutanoate pyruvate-lyase (carboxylating) (rxn31792_c), EC 2.2.1.6
   2-Oxobutyrate + 2-Hydroxyethyl-ThPP <-> 2-Aceto-2-hydroxybutanoate + TPP  (cytosol)
   Genes: scap:AYP1020_1242 or scap:AYP1020_1768 or scap:AYP1020_1243

12. 2-Acetolactate pyruvate-lyase (carboxylating) (rxn33391_c), EC 2.2.1.6
   Pyruvate + 2-Hydroxyethyl-ThPP <-> TPP + ALCTT  (cytosol)
   Genes: scap:AYP1020_1242 or scap:AYP1020_1768 or scap:AYP1020_1243

13. Pled (rxn26310_c), EC 2.7.7.65
   2 GTP <-> cdiGMP + 2 PPi + 2 H+  (cytosol)
   Genes: mls:MSLAZ_1145 or mhor:MSHOH_2111 or rpod:E0E05_07375 or apai:APAC_0499 or tjr:TherJR_1765 or kst:KSMBR1_1896 or cad:Curi_c28900 or mzi:HWN40_06070 or wed:wNo_00860 or hmr:Hipma_0333

14. 2-dehydro-L-idonate:NADP+ 5-oxidoreductase (rxn15833_c), EC 1.1.1.274
   2-Dehydro-D-galactonate + NADP <-> 2,5-diketo-D-gluconate + NADPH + H+  (cytosol)
   Genes: sge:DWG14_01657 or arm:ART_3754

15. CTP:tRNA cytidylyltransferase (rxn16221_c), EC 2.7.7.72
   tRNA with a 3' cytidine + CTP <-> tRNA with a 3' CC + PPi + H+  (cytosol)
   Genes: nth:Nther_1654 or scap:AYP1020_0767

16. ATP:tRNA adenylyltransferase (rxn16223_c), EC 2.7.7.72
   tRNA with a 3' CC + ATP <-> tRNA with a 3' CCA end + PPi + H+  (cytosol)
   Genes: nth:Nther_1654 or scap:AYP1020_0767

17. R05617_c (rxn31476_c)
   14 Farnesylfarnesylgeraniol + 37 1-4-Dihydroxy-2-naphthoate <-> 47 2dmmq7 + 27 CO2 + 14 PPi + 135 H+  (cytosol)
   Genes: scap:AYP1020_0365

18. menaquinol:O2 oxidoreductase (H+-transporting) (rxn16334_c), EC 1.10.3.12
   2 Menaquinol + O2 <-> 2 mql7 + 2 H2O  (cytosol)
   Genes: scap:AYP1020_0383 or scap:AYP1020_0384 or scap:AYP1020_0382 or scap:AYP1020_0381

19. 4,4'-Diapophytoene:Fad Oxidoreductase (rxn16536_c), EC 1.3.8.2
   (4E,6E,8E,10E,12E,14E,16E,18E,20E)-2,6,10,15,19,23-hexamethyltetracosa-2,4,6,8,10,12,14,16,18,20,22-undecaene + 4 FADH2 -> 4 FAD + Dehydrosqualene  (cytosol)
   Genes: scap:AYP1020_1732

20. 4-Carboxy-4-hydroxy-2-oxoadipate hydro-lyase (rxn03272_c), EC 4.2.1.80
   4-Carboxy-4-hydroxy-2-oxoadipate <-> 4-Carboxy-2-oxo-3-hexenedioate + H2O  (cytosol)
   Genes: ebw:BWG_0239 or scap:AYP1020_2148

21. ATP:N-acetyl-D-glucosamine 1-phosphotransferase (rxn15882_c), EC 2.7.1.162
   N-Acetyl-beta-D-glucosamine + ATP <-> 2-acetamido-2-deoxy-1-O-phosphonato-alpha-D-glucopyranose + ADP + H+  (cytosol)
   Genes: metg:HT051_00430 or pmz:HMPREF0659_A5818

22. Monocarboxylic acid amide amidohydrolase (rxn06522_c), EC 3.5.1.4
   Monocarboxylic acid amide + H2O <-> Carboxylic acid + NH3  (cytosol)
   Genes: vei:Veis_0353 or lagg:B0E33_10030

23. 3'(2'),5'-BISPHOSPHATE-NUCLEOTIDASE-RXN (rxn32810_c), EC 3.1.3.7
   Adenosine 3-5-bisphosphate + H2O -> Phosphate + AMP  (cytosol)
   Genes: kst:KSMBR1_2007 or dat:HRM2_10850 or aae:aq_1630 or scar:DWB96_05875 or pca:Pcar_1558

24. N-acyl-L-homoserine-lactone lactonohydrolase (rxn14399_c), EC 3.1.1.81
   N-Acyl-L-homoserine lactone + H2O <-> N-Acyl-L-homoserine + H+  (cytosol)
   Genes: splb:SFPGR_15870

25. N-Acetylmuramoyl-Ala amidohydrolase (rxn02875_c), EC 3.5.1.28
   N-Acetylmuramoyl-Ala + H2O <-> N-Acetyl-D-muramoate + L-Alanine  (cytosol)
   Genes: cdj:BFC22_03470 or tpz:Tph_c18470 or lmo:lmo2558 or scap:AYP1020_0354 or scap:AYP1020_0118 or bcy:Bcer98_3449 or stc:str2006 or dfg:B0537_14065 or scap:AYP1020_2122 or bcoh:BC6307_17865 or scap:AYP1020_0923 or spet:CEP67_11120

26. Protein biosynthesis (protein_rxn)
   0.5 L-Alanine + 0.25 L-Arginine + 0.5 L-Asparagine + 0.5 L-Aspartate + 0.05 L-Cysteine + 0.25 L-Glutamine + 0.5 L-Glutamate + 0.5 Glycine + 0.05 L-Histidine + 0.5 L-Isoleucine + 0.5 L-Leucine + 0.5 L-Lysine + 0.25 L-Methionine + 0.5 L-Phenylalanine + 0.25 L-Proline + 0.5 L-Serine + 0.5 L-Threonine + 0.05 L-Tryptophan + 0.25 L-Tyrosine + 0.5 L-Valine + H2O + 20 ATP -> Protein biosynthesis + 20 ADP + 20 Phosphate  (cytosol)

27. Biomass Reaction (biomass_GmNeg)
   0.4 Protein biosynthesis + 0.15 RNA transcription + 0.05 DNA replication + 0.05 Lipid + 0.2 Cofactor Pool + 20 H2O + 20 ATP -> Biomass + 20 ADP + 20 Phosphate  (cytosol)

28. [enzyme]-S-sulfanylcysteine:tRNA-uridine sulfurtransferase(ATP-hydrolysing) (rxn14132_c), EC 2.8.1.4
   tRNA uridine + C15812 + ATP <-> tRNA containing s2U + C15811 + PPi + AMP  (cytosol)
   Genes: scap:AYP1020_0914

29. glutathione-disulfide reductase (rxn34789_c), EC 1.8.1.7
   NADH + H+ + Oxidized glutathione <-> NAD + 2 GSH  (cytosol)
   Genes: llm:llmg_2331

30. Malate Oxidase (rxn20161_c), EC 1.1.3.3
   O2 + L-Malate -> H2O2 + Oxaloacetate  (cytosol)
   Genes: scap:AYP1020_1922 or scar:DWB96_13060 or scap:AYP1020_1782 or scap:AYP1020_1547

31. ATP:adenylylsulfate 3'-phosphotransferase (rxn03372_c), EC 2.7.1.25
   Adenylylselenate + ATP <-> 3'-Phosphoadenylylselenate + ADP + H+  (cytosol)
   Genes: scap:AYP1020_1801 or aoz:HUE56_19560 or bju:BJ6T_83700 or pmob:HG718_01310 or bra:BRADO1063

32. Nitrite:(acceptor) oxidoreductase (rxn14173_c), EC 1.7.99.4
   2 Cytochrome c3+ + H2O + Nitrite <-> 2 Cytochrome c2+ + Nitrate + 3 H+  (cytosol)
   Genes: scap:AYP1020_1584 or scap:AYP1020_1585 or scap:AYP1020_1582

33. 2-oxoglutarate synthase (rxn31312_c), EC 1.2.7.3
   CO2 + H+ + Succinyl-CoA + Reducedferredoxin <-> CoA + 2-Oxoglutarate + Oxidizedferredoxin  (cytosol)
   Genes: scap:AYP1020_0598 or scap:AYP1020_0599

34. Fructokinase (rxn33497_c), EC 2.7.1.1, 2.7.1.4
   ATP + D-Fructose <-> ADP + H+ + D-fructose-6-phosphate  (cytosol)
   Genes: scap:AYP1020_1227

35. Aconitate Hydratase, Glyoxysome (rxn35518_c), EC 4.2.1.3
   Citrate <-> Isocitrate  (cytosol)
   Genes: scap:AYP1020_0658

36. Methanol Hydrogen Peroxide Oxidoreductase (rxn31397_c), EC 1.11.1.21, 1.11.1.6, 1.11.1.7
   Methanol + H2O2 -> 2 H2O + Formaldehyde  (cytosol)
   Genes: age:AA314_05114 or scap:AYP1020_0642 or rsa:RSal33209_0845

37. Hydrogen Sulfide Nadp Oxidoreductase (rxn31408_c)
   3 H2O + NADP + H2S <-> NADPH + 5 H+ + Sulfite  (cytosol)
   Genes: scap:AYP1020_1806 or scap:AYP1020_1807

38. O3-Acetyl-L-serine acetate-lyase (adding hydrogen sulfide) (rxn33241_c), EC 2.5.1.47, 2.5.1.49
   H2S2O3 + O-Acetyl-L-serine + trdrd <-> Acetate + H+ + Sulfite + L-Cysteine + trdox  (cytosol)
   Genes: lng:BSQ50_06370 or gfe:Gferi_06120 or scap:AYP1020_2245

39. acetate:[acyl-carrier-protein] ligase (AMP-forming) (rxn16317_c), EC 6.2.1.35
   ATP + Acetate + ACP <-> PPi + AMP + H+ + Acetyl-ACP  (cytosol)

40. O-Succinylhomoserine (Thiol)-Lyase (rxn32907_c), EC 2.5.1.48
   L-Cysteine + O-Succinyl-L-homoserine -> Succinate + H+ + Cystathionine  (cytosol)
   Genes: scap:AYP1020_2116

41. precorrin-6Y C5,15-methyltransferase (decarboxylating) (rxn04051_c), EC 2.1.1.132
   Cobalt-precorrin 6B + 2 S-Adenosyl-L-methionine <-> Cobalt-precorrin 8 + CO2 + 2 S-Adenosyl-homocysteine + H+  (cytosol)
   Genes: mok:Metok_0211

42. 4-(phosphonooxy)threonine:NAD oxidoreductase (rxn11663_c), EC 1.1.1.262
   NAD + 4-(Phosphonooxy)-threonine -> NADH + CO2 + 3-Amino-2-oxopropyl phosphate  (cytosol)
   Genes: rhj:HZY79_12550

43. (5-L-Glutamyl)-Peptide:Se-Methylselenocysteine 5-Glutamyltransferase (rxn06817_c), EC 2.3.2.2
   Se-Methylselenocysteine + (5-L-Glutamyl)-peptide <-> 5-L-Glutamyl-Se-methylselenocysteine + Peptide  (cytosol)
   Genes: scap:AYP1020_1692

44. gamma-glutamyltranspeptidase family protein (rxn31675_c), EC 2.3.2.2
   Leukotriene C4 + H2O <-> LTD4 + 2-Aminoglutaric acid  (cytosol)
   Genes: scap:AYP1020_1692

45. Gamma Glutamyl Beta Aminopropiononitrile Amidohydrolase (rxn31443_c)
   2-Aminoglutaric acid + H+ + L-3-Cyanoalanine -> gamma-Glutamyl-3-aminopropiononitrile + H2O + CO2  (cytosol)
   Genes: scap:AYP1020_1692

46. Atp:L-Selenomethione S-Adenosyltransferase (rxn03264_c), EC 2.5.1.6
   Selenomethionine + H2O + ATP <-> Se-Adenosylselenomethionine + Phosphate + PPi + H+  (cytosol)
   Genes: scap:AYP1020_1062

47. Acylphosphatase (rxn34191_c), EC 3.6.1.7
   H2O + 1,3-Bisphospho-D-glycerate -> Phosphate + H+ + 3-Phosphoglycerate  (cytosol)
   Genes: scap:AYP1020_0711

48. UDP-N-acetyl-D-glucosamine:protein-O-beta-N-acetyl-D-glucosaminyl transferase (rxn16520_c), EC 2.4.1.255
   [Protein]-L-serine + UDP-N-acetylglucosamine <-> [Protein]-3-O-(N-acetyl-D-glucosaminyl)-L-serine + UDP  (cytosol)
   Genes: cyc:PCC7424_2942

49. Purine-Nucleoside:Phosphate Ribosyltransferase (rxn01684_c), EC 2.4.2.1
   Purine + Ribose 1-phosphate -> Nebularine + Phosphate  (cytosol)
   Genes: scap:AYP1020_1328

50. dTDPglucose 4-epimerase (rxn32605_c), EC 5.1.3.2
   dTDPglucose <-> dTDP-galactose  (cytosol)
   Genes: pmaa:CPA52_13925 or puv:PUV_23990

51. Protein N6 Octanoyl Lysine Sulfur Sulfurtransferase (rxn31528_c)
   2 S + Protein N6-(octanoyl)lysine + S-Adenosyl-L-methionine <-> L-Methionine + H+ + 5'-Deoxyadenosine + Protein N6-(lipoyl)lysine  (cytosol)
   Genes: scap:AYP1020_0195

52. Glucose 6-Phosphate Dehydrogenase (G6P-A) (rxn35355_c), EC 1.1.1.49
   NADP + 6-O-phosphonato-alpha-D-glucopyranose <-> NADPH + H+ + 6-phospho-D-glucono-1-5-lactone  (cytosol)
   Genes: scap:AYP1020_0807

53. tRNA-guanine:queuine tRNA-ribosyltransferase (rxn06485_c), EC 2.4.2.29
   Base Q + tRNA guanine <-> tRNA queuine + Guanine  (cytosol)
   Genes: psf:PSE_3210 or scap:AYP1020_0930

54. 1.3.1.10-RXN (rxn37889_c), EC 1.3.1.104, 1.3.1.39
   Acyl-[acyl-carrier protein] + NADP <-> trans-2,3-Dehydroacyl-[acyl-carrier protein] + NADPH + H+  (cytosol)
   Genes: scap:AYP1020_0269

55. NADH:(quinone-acceptor) oxidoreductase (rxn06429_c), EC 1.6.5.2
   Vitamin K + NADH + H+ <-> Reduced Vitamin K + NAD  (cytosol)
   Genes: scap:AYP1020_1322 or sbh:SBI_09567 or scap:AYP1020_1954 or skl:C7J89_00915 or bmyo:BG05_2706

56. GDP-mannose:D-Glc-beta-(1->4)-Glc-alpha-1-diphospho-ditrans,octacis-undecaprenol 3-alpha-mannosyltransferase (rxn16581_c), EC 2.4.1.252
   D-Glc-beta-(1->4)-Glc-alpha-1-diphospho-ditrans,octacis-undecaprenol + GDP-mannose <-> D-Man-alpha-(1->3)-D-Glc-beta-(1->4)-D-Glc-alpha-1-diphospho-ditrans,octacis-undecaprenol + GDP  (cytosol)
   Genes: prd:F7984_04750 or mmb:Mmol_1788

57. acetyl-CoA:phosphinothricin N-acetyltransferase (rxn15875_c), EC 2.3.1.183
   L-2-Amino-4-(hydroxymethylphosphinyl)butanoate + Acetyl-CoA <-> N-Acetylphinothricin + CoA + H+  (cytosol)
   Genes: mmw:Mmwyl1_0493

58. Farnesyl-Diphosphate:Farnesyl-Diphosphate Farnesyltransferase (4,4'-Diapophytoene Forming) (rxn11684_c), EC 2.5.1.96
   2 Farnesyldiphosphate -> 2 PPi + 2 H+ + Dehydrosqualene  (cytosol)
   Genes: scap:AYP1020_1733

59. 7,8-Dihydrobiopterin:NADP+ oxidoreductase (rxn02132_c), EC 1.1.1.153
   7,8-Dihydrobiopterin + NADP <-> Sepiapterin + NADPH + H+  (cytosol)
   Genes: scu:SCE1572_17400

60. Cyanoglycoside glucohydrolase (rxn32425_c), EC 3.2.1.21
   Cyanoglycoside + H2O <-> Cyanohydrin + D-Glucose  (cytosol)
   Genes: mfol:DXT68_14260

61. Glycodeoxycholate amidohydrolase (rxn03094_c), EC 3.5.1.24
   Glycodeoxycholate + H2O <-> Deoxycholate + Glycine  (cytosol)
   Genes: cbb:CLD_2374

62. Taurodeoxycholate amidohydrolase (rxn03095_c), EC 3.5.1.24
   Taurodeoxycholate + H2O <-> Taurine + Deoxycholate  (cytosol)
   Genes: cbb:CLD_2374

63. Fatty acid oxidation (n-C16:0) (rxn10104_c)
   7 NADH + PPi + AMP + 8 Acetyl-CoA + 8 H+ + 7 FADH2 -> 7 H2O + ATP + 7 NAD + 8 CoA + 7 FAD + Palmitate  (cytosol)

64. Lysophospholipase L2 (2-acylglycerophosphotidate, n-C16:0) (rxn08820_c), EC 3.1.1.5
   2-hexadecanoyl-sn-glycerol 3-phosphate + H2O <-> 2 H+ + Glycerol-3-phosphate + Palmitate  (cytosol)

65. Lysophospholipase L1 (2-acylglycerophosphotidate, n-C18:0) (periplasm) (rxn08801_c), EC 3.1.1.5
   1-octadecanoyl-sn-glycerol 3-phosphate + H2O <-> H+ + Glycerol-3-phosphate + ocdca  (cytosol)

66. Phosphatidylglycerol synthase (n-C14:0) (rxn09109_c), EC 2.7.8.5
   CDP-1,2-ditetradecanoylglycerol + Glycerol-3-phosphate <-> Phosphatidylglycerophosphate ditetradecanoyl + CMP  (cytosol)

67. Lipid composition (lipid_rxn)
   0.005 Phosphatidylglycerophosphate dihexadecanoyl + 0.005 Phosphatidylglycerophosphate ditetradecanoyl + 0.005 Phosphatidylglycerol dioctadecanoyl + 0.005 Diglucosyl-1,2 dipalmitoylglycerol + 0.005 Diglucosyl-1,2 dimyristoylglycerol + 0.005 Monoglucosyl-1,2 dipalmitoylglycerol + 0.005 Monoglucosyl-1,2 dimyristoylglycerol -> Lipid  (cytosol)

68. glycerol-3-phosphate acyltransferase (C14:0) (rxn08547_c), EC 2.3.1.15
   Glycerol-3-phosphate + Myristoyl-ACP <-> ACP + 1-tetradecanoyl-sn-glycerol 3-phosphate  (cytosol)

69. 1-tetradecanoyl-sn-glycerol 3-phosphate O-acyltransferase (n-C14:0) (rxn08084_c), EC 2.3.1.51
   1-tetradecanoyl-sn-glycerol 3-phosphate + H+ + Myristoyl-ACP <-> 1,2-ditetradecanoyl-sn-glycerol 3-phosphate + ACP  (cytosol)

70. diacylglycerol kinase (n-C14:0) (rxn08295_c), EC 2.7.1.107
   ATP + 1,2-Diacyl-sn-glycerol ditetradecanoyl <-> ADP + 1,2-ditetradecanoyl-sn-glycerol 3-phosphate  (cytosol)

71. CDP-diacylglycerol synthetase (n-C14:0) (rxn08307_c), EC 2.7.7.41
   CTP + 1,2-ditetradecanoyl-sn-glycerol 3-phosphate <-> PPi + H+ + CDP-1,2-ditetradecanoylglycerol  (cytosol)

72. Phosphatidylglycerol synthase (n-C16:0) (rxn09111_c), EC 2.7.8.5
   Glycerol-3-phosphate + CDP-1,2-dihexadecanoylglycerol <-> CMP + Phosphatidylglycerophosphate dihexadecanoyl  (cytosol)

73. Phospholipase A2 (phosphatidate, n-C18:0) (periplasm) (rxn09149_c), EC 3.1.1.4
   H2O + 1,2-dioctadecanoyl-sn-glycerol 3-phosphate <-> 2 H+ + ocdca + 1-octadecanoyl-sn-glycerol 3-phosphate  (cytosol)

74. Phospholipase A1 (phosphatidate, n-C16:0) (periplasm) (rxn09126_c), EC 3.1.1.32
   H2O + 1,2-dihexadecanoyl-sn-glycerol 3-phosphate <-> H+ + Palmitate + 2-hexadecanoyl-sn-glycerol 3-phosphate  (cytosol)

75. myristoyl-UDP-glucosyltransferase (monoglucosyl) (rxn10281_c)
   1,2-Diacyl-sn-glycerol ditetradecanoyl + UDP-glucose <-> Monoglucosyl-1,2 dimyristoylglycerol + UDP  (cytosol)

76. myristoyl-UDP-glucosyltransferase (diglucosyl) (rxn10272_c)
   UDP-glucose + Monoglucosyl-1,2 dimyristoylglycerol <-> Diglucosyl-1,2 dimyristoylglycerol + UDP  (cytosol)

77. Fatty acid oxidation (octadecanoate) (rxn10106_c)
   8 NADH + PPi + AMP + 9 Acetyl-CoA + 9 H+ + 8 FADH2 -> ocdca + 8 H2O + ATP + 8 NAD + 9 CoA + 8 FAD  (cytosol)

78. diacylglycerol kinase (n-C16:0) (rxn34879_c), EC 2.7.1.107
   1,2-Diacyl-sn-glycerol dihexadecanoyl + ATP <-> 1,2-dihexadecanoyl-sn-glycerol 3-phosphate + ADP  (cytosol)

79. CDP-Diacylglycerol pyrophostatase (n-C16:0) (rxn08202_c), EC 3.6.1.26
   CDP-1,2-dihexadecanoylglycerol + H2O <-> CMP + H+ + 1,2-dihexadecanoyl-sn-glycerol 3-phosphate  (cytosol)

80. Sodium Pump (rxn18910_c), EC 3.6.3.9, 7.2.2.l
   H2O [extracellular] + 2 K+ [extracellular] + ATP [cytosol] + 3 Na+ [extracellular] <-> 2 K+ [cytosol] + 3 Na+ [cytosol] + ADP [cytosol] + Phosphate [cytosol] + H+ [cytosol]

81. DNA replication (dna_rxn)
   dATP + 0.5 dCTP + TTP + 0.5 dGTP + 4 ATP + H2O -> DNA replication + 4 ADP + 4 Phosphate + PPi  (cytosol)

82. Cofactor Pool (cofactor_rxn)
   0.005 Mg + 0.005 BIOT + 0.005 PAN + 0.005 Pyridoxol + 0.005 Folate + 0.005 Nicotinamide + 0.005 ABEE + 0.005 Riboflavin + 0.005 Thiamin + 0.005 Co2+ + 0.005 Mn2+ + 0.005 Na+ + 0.005 Ca2+ + 0.005 Fe2+ + 0.005 K+ + 0.005 Cl- + 0.005 Acetyl-CoA + 0.0005 CoA + 0.0005 FAD + 0.005 NAD + 0.005 NADH + 0.005 NADP + 0.005 NADPH + 0.005 ATP + 0.005 ADP + 0.5 Phosphate + 0.005 PPi + 0.005 GTP + 0.005 GDP -> Cofactor Pool  (cytosol)

83. palmitoyl-UDP-glucosyltransferase (monoglucosyl) (rxn10280_c)
   UDP-glucose + 1,2-Diacyl-sn-glycerol dihexadecanoyl <-> UDP + Monoglucosyl-1,2 dipalmitoylglycerol  (cytosol)

84. palmitoyl-UDP-glucosyltransferase (diglucosyl) (rxn10271_c)
   Monoglucosyl-1,2 dipalmitoylglycerol + UDP-glucose <-> Diglucosyl-1,2 dipalmitoylglycerol + UDP  (cytosol)

85. RNA transcription (rna_rxn)
   0.5 CTP + 0.5 UTP + 2 ATP + 0.5 GTP + H2O -> RNA transcription + 2 ADP + 2 Phosphate + PPi  (cytosol)

86. biotin carboxylase (rxn34708_c), EC 6.3.4.14
   Holo-[carboxylase] + ATP + H2CO3 <-> Carboxybiotin-carboxyl-carrier protein + ADP + Phosphate + H+  (cytosol)
   Genes: scap:AYP1020_0899 or scap:AYP1020_0825

87. Acetyl-Coa Carboxylase (Biotin-Dependent) (rxn34705_c), EC 6.4.1.2
   Acetyl-CoA + Carboxybiotin-carboxyl-carrier protein <-> Malonyl-CoA + Holo-[carboxylase]  (cytosol)
   Genes: scap:AYP1020_0980 or scap:AYP1020_0981

88. cardiolipin synthase (periplasmic, n-C18:0) (rxn08231_c)
   2 Phosphatidylglycerol dioctadecanoyl <-> cardiolipin tetraoctadecanoyl + Glycerol  (cytosol)

89. cardiolipin hydrolase (periplasm, n-C18:0) (rxn08224_c)
   cardiolipin tetraoctadecanoyl + H2O <-> 1,2-dioctadecanoyl-sn-glycerol 3-phosphate + Phosphatidylglycerol dioctadecanoyl  (cytosol)